Arginine and proline metabolism in Thermus sp. CCB_US3_UF1
Subsystem of 1111069.0 (lanl/friendlyNets), a genome-scale metabolic model of Thermus sp. CCB_US3_UF1. It holds 20 reactions and 20 genes.
The model file names no subsystems; reactions are grouped by the subsystem or pathway that their identifiers have in BiGG, VMH, KEGG or MetaCyc, so a group may be only a fragment of its pathway.

reaction | equation | compartment | EC | gene rule | PMID
rxn01637_c0: N2-Acetyl-L-ornithine:2-oxoglutarate aminotransferase | 2-Oxoglutarate + N-Acetylornithine <-> 2-Acetamido-5-oxopentanoate + L-Glutamate | cytosol | 2.6.1.11 | AEV15968.1 | -
rxn00179_c0: ATP:L-glutamate 5-phosphotransferase | L-Glutamate + ATP -> L-Glutamyl 5-phosphate + ADP | cytosol | 2.7.2.11 | AEV17264.1 | -
rxn02373_c0: L-glutamate-5-semialdehyde:NADP+ 5-oxidoreductase (phosphorylating) | NADPH + H+ + L-Glutamyl 5-phosphate -> L-Glutamate5-semialdehyde + NADP + Phosphate | cytosol | 1.2.1.41 | AEV17263.1 | -
rxn00183_c0: L-Glutamate 5-semialdehyde:NAD+ oxidoreductase | H2O + NAD + L-Glutamate5-semialdehyde -> NADH + L-Glutamate + 2 H+ | cytosol | 1.2.1.88, 1.5.1.12 | AEV15489.1 | -
rxn00192_c0: Acetyl-CoA:L-glutamate N-acetyltransferase | Acetyl-CoA + L-Glutamate -> N-Acetyl-L-glutamate + CoA + H+ | cytosol | 2.3.1.1 | AEV15986.1 or AEV17053.1 or AEV15327.1 | -
rxn01636_c0: N2-Acetyl-L-ornithine:L-glutamate N-acetyltransferase | N-Acetylornithine + L-Glutamate <-> Ornithine + N-Acetyl-L-glutamate | cytosol | 2.3.1.35 | AEV15986.1 | -
rxn00471_c0: L-ornithine ammonia-lyase (cyclizing; L-proline-forming) | Ornithine -> NH3 + L-Proline | cytosol | 4.3.1.12 | AEV16034.1 | -
rxn09188_c0: Proline dehydrogenase | FAD + L-Proline <-> 1-Pyrroline-5-carboxylate + FADH2 | cytosol | 1.5.99.8 | AEV15488.1 | -
rxn00931_c0: L-Proline:NADP+ 5-oxidoreductase | NADP + L-Proline <-> NADPH + 2 H+ + 1-Pyrroline-5-carboxylate | cytosol | 1.5.1.2 | AEV16586.1 | -
rxn00929_c0: L-Proline:NAD+ 5-oxidoreductase | NAD + L-Proline <-> NADH + 2 H+ + 1-Pyrroline-5-carboxylate | cytosol | 1.5.1.2 | AEV16586.1 | -
rxn00469_c0: N2-Acetyl-L-ornithine amidohydrolase | H2O + N-Acetylornithine <-> Acetate + Ornithine | cytosol | 3.5.1.14, 3.5.1.16 | AEV16755.1 or AEV16437.1 or AEV17186.1 | -
rxn15972_c0: N-acetyl-L-citrulline amidohydrolase | N-Acetyl-L-citrulline + H2O <-> Acetate + Citrulline | cytosol | 3.5.1.16 | AEV16755.1 or AEV16437.1 or AEV17186.1 | -
rxn01019_c0: Carbamoyl-phosphate:L-ornithine carbamoyltransferase | Ornithine + Carbamoylphosphate -> Phosphate + H+ + Citrulline | cytosol | 2.1.3.3 | AEV15984.1 | -
rxn01917_c0: ATP:N-acetyl-L-glutamate 5-phosphotransferase | ATP + N-Acetyl-L-glutamate <-> n-acetylglutamyl-phosphate + ADP | cytosol | 2.7.2.8 | AEV15055.1 | -
rxn02465_c0: N-acetyl-L-glutamate-5-semialdehyde:NADP+ 5-oxidoreductase (phosphrylating) | NADPH + H+ + n-acetylglutamyl-phosphate -> NADP + Phosphate + 2-Acetamido-5-oxopentanoate | cytosol | 1.2.1.38 | AEV15985.1 | -
rxn02374_c0: L-glutamate 5-semialdehyde dehydratase (spontaneous) | L-Glutamate5-semialdehyde -> H2O + H+ + 1-Pyrroline-5-carboxylate | cytosol | - | - | -
rxn00405_c0: L-arginine carboxy-lyase (agmatine-forming) | L-Arginine + H+ -> Agmatine + CO2 | cytosol | 4.1.1.19 | AEV15411.1 | -
rxn00858_c0: Agmatine amidinohydrolase | H2O + Agmatine -> Urea + Putrescine | cytosol | 3.5.3.11 | AEV16436.1 | -
rxn00394_c0: L-Arginine amidinohydrolase | H2O + L-Arginine -> Ornithine + Urea | cytosol | 3.5.3.1 | AEV15788.1 | -
rxn00002_c0: Urea-1-carboxylate amidohydrolase | Allophanate + H2O + 3 H+ -> 2 CO2 + 2 NH3 | cytosol | 3.5.1.54 | AEV16260.1 and AEV16260.1 | -

Genes: AEV17264.1, AEV15986.1, AEV17053.1, AEV15327.1, AEV16034.1, AEV15488.1, AEV15968.1, AEV15411.1, AEV15055.1, AEV15788.1, AEV16586.1, AEV16755.1, AEV16437.1, AEV17186.1, AEV16436.1, AEV17263.1, AEV15985.1, AEV15489.1, AEV16260.1, AEV15984.1